SRR9205603.asm1 (Gibbons-Lab/2021_microbiome_course_data): Mannan Metabolism
Organism: an organism or community that the file does not name
7 reactions and 1 gene.
The model file names no subsystems; reactions are grouped by the subsystem or pathway that their identifiers have in BiGG, VMH, KEGG or MetaCyc, so a group may be only a fragment of its pathway.

reaction | equation | compartment | EC | gene rule | PMID
Hydrolysis of galactomannan | Galactomannan(n=4 repeat units mannose, alpha-1,4 man) + 3 H2O → D-Galactose + 3 D-Mannose | cytosol | - | k141_20_3 | -
Hydrolysis of galactomannan | Galactomannan(n=6 repeat units mannose, alpha-1,4 man) + 5 H2O → 2 D-Galactose + 4 D-Mannose | cytosol | - | k141_20_3 | -
Hydrolysis of glucomannan | Glucomannan (n=4 repeat units, glc beta-1,4 man) + 3 H2O → D-Glucose + 3 D-Mannose | cytosol | - | k141_20_3 | -
Hydrolysis of glucomannan | Glucomannan (n=6 repeat units, glc beta-1,4 man) + 5 H2O → 2 D-Glucose + 4 D-Mannose | cytosol | - | k141_20_3 | -
Mannase | H2O + Mannotetraose → D-Mannose + Mannotriose (beta-1,4) | cytosol | - | k141_20_3 | -
Mannase | H2O + Mannotriose (beta-1,4) → D-Mannose + Mannobiose (beta-1,4) | cytosol | - | k141_20_3 | -
Mannase | H2O + Mannobiose (beta-1,4) → 2 D-Mannose | cytosol | - | k141_20_3 | -